One subsystem of NceranaePA08_1199 (maureencarey/paradigm), a genome-scale metabolic model of an organism or community that the file does not name: 27 reactions and 19 genes.
The model file names no subsystems; reactions are grouped by the subsystem or pathway that their identifiers have in BiGG, VMH, KEGG or MetaCyc, so a group may be only a fragment of its pathway.

1. Erythrose 4-phosphate dehydrogenase, EC 1.2.1.72
   D-Erythrose 4-phosphate + H2O + NAD+ → 4-Phospho-D-erythronate + 2 H+ + NADH  (cytosol)
   Genes: AAJ76_4000112883-t41_1-p1

2. Glutamyl-tRNA synthetase, EC 6.1.1.24, 6.1.1.17
   ATP + L-Glutamate + TRNA (Glu) → AMP + L-Glutamyl-tRNA(Glu) + Diphosphate  (cytosol)
   Genes: AAJ76_1800025228-t41_1-p1

3. Glutathione oxidoreductase, EC 1.8.1.7
   Oxidized glutathione + H+ + NADPH → 2 Reduced glutathione + NADP+  (cytosol)
   Genes: AAJ76_3300014604-t41_1-p1

4. Molybdopterin synthase sulfurylase
   ATP + H+ + MoaD Protein with carboxylate → MoaD Protein with bound AMP + Diphosphate  (cytosol)
   Genes: AAJ76_800077942-t41_1-p1

5. MoaD sulfuration (nadh, assumed)
   IscS with bound sulfur + MoaD Protein with bound AMP + NADH → AMP + IscS sulfur acceptor protein + MoaD Protein with thiocarboxylate + NAD+  (cytosol)
   Genes: AAJ76_3400021759-t41_1-p1

6. ISC Cysteine desulfuration
   L-Cysteine + IscS sulfur acceptor protein → L-Alanine + IscS with bound sulfur  (cytosol)
   Genes: AAJ76_3400021759-t41_1-p1

7. 8-amino-7-oxononanoate synthase, EC 2.3.1.47
   L-Alanine + H+ + Pimeloyl-CoA → 8-Amino-7-oxononanoate + CO2 + CoA  (cytosol)
   Genes: AAJ76_5600021672-t41_1-p1

8. ISC [2Fe-2S] Synthesis
   FADH2 + 2 Fe2+ + 2 IscS with bound sulfur + IscU scaffold protein → FAD + 6 H+ + 2 IscS sulfur acceptor protein + IscU with bound [2Fe-2S] cluster  (cytosol)
   Genes: (AAJ76_3400021759-t41_1-p1 and AAJ76_5000102853-t41_1-p1) or AAJ76_3400021759-t41_1-p1 or AAJ76_5000102853-t41_1-p1

9. ISC [2Fe-2S] Synthesis II
   FADH2 + 2 Fe2+ + 2 IscS with bound sulfur + IscU with bound [2Fe-2S] cluster → FAD + 6 H+ + 2 IscS sulfur acceptor protein + IscU with two bound [2Fe-2S] clusters  (cytosol)
   Genes: (AAJ76_3400021759-t41_1-p1 and AAJ76_5000102853-t41_1-p1) or AAJ76_3400021759-t41_1-p1 or AAJ76_5000102853-t41_1-p1

10. ISC [4Fe-4S] Reduction
   FADH2 + 2 H+ + IscU with two bound [2Fe-2S] clusters → FAD + IscU with bound [4Fe-4S] cluster  (cytosol)
   Genes: AAJ76_5000102853-t41_1-p1

11. ISC [4Fe-4S] Transfer
   4 H+ + IscU with bound [4Fe-4S] cluster → [4Fe-4S] iron-sulfur cluster + IscU scaffold protein  (cytosol)
   Genes: AAJ76_5000102853-t41_1-p1

12. ISC [2Fe-2S] regeneration
   [2Fe-1S] desulfurated iron-sulfur cluster + IscS with bound sulfur + IscU scaffold protein → 4 H+ + IscS sulfur acceptor protein + IscU with bound [2Fe-2S] cluster  (cytosol)
   Genes: (AAJ76_3400021759-t41_1-p1 and AAJ76_5000102853-t41_1-p1) or AAJ76_3400021759-t41_1-p1 or AAJ76_5000102853-t41_1-p1

13. ISC [2Fe-2S] Transfer
   4 H+ + IscU with bound [2Fe-2S] cluster → [2Fe-2S] iron-sulfur cluster + IscU scaffold protein  (cytosol)
   Genes: AAJ76_5000102853-t41_1-p1

14. Thiazole phosphate synthesis
   ATP + Dehydroglycine + 1-deoxy-D-xylulose 5-phosphate + H+ + IscS with bound sulfur + NADPH → 4-Methyl-5-(2-phosphoethyl)-thiazole + AMP + CO2 + 2 H2O + IscS sulfur acceptor protein + NADP+ + Diphosphate  (cytosol)
   Genes: (AAJ76_30003392-t41_1-p1 and AAJ76_3400021759-t41_1-p1) or AAJ76_30003392-t41_1-p1 or AAJ76_3400021759-t41_1-p1

15. NAD kinase, EC 2.7.1.23
   ATP + NAD+ → ADP + H+ + NADP+  (cytosol)
   Genes: AAJ76_71000477-t41_1-p1

16. Pantothenate synthase, EC 6.3.2.1
   Beta-Alanine + ATP + (R)-Pantoate → AMP + H+ + (R)-Pantothenate + Diphosphate  (cytosol)
   Genes: AAJ76_800075858-t41_1-p1

17. Thiazole phosphate synthesis
   ATP + L-Cysteine + 1-deoxy-D-xylulose 5-phosphate + L-Tyrosine → 4-Hydroxy-benzyl alcohol + 4-Methyl-5-(2-phosphoethyl)-thiazole + L-Alanine + AMP + CO2 + H2O + H+ + Diphosphate  (cytosol)
   Genes: (AAJ76_30003392-t41_1-p1 and AAJ76_3400021759-t41_1-p1) or AAJ76_30003392-t41_1-p1 or AAJ76_3400021759-t41_1-p1

18. Flavin reductase, EC 1.5.1.41, 1.5.1.30
   H+ + NADPH + Riboflavin → NADP+ + Reduced riboflavin  (cytosol)
   Genes: AAJ76_200094317-t41_1-p1

19. FMN reductase, EC 1.5.1.39, 1.5.1.-, 1.5.1.38
   FMN + H+ + NADPH → Reduced FMN + NADP+  (cytosol)
   Genes: AAJ76_200094317-t41_1-p1

20. Isopentenyl-diphosphate D-isomerase, EC 5.3.3.2
   Isopentenyl diphosphate → Dimethylallyl diphosphate  (cytosol)
   Genes: AAJ76_4200014473-t41_1-p1

21. FAD reductase, EC 1.5.1.45, 1.5.1.30
   FAD + H+ + NADPH → FADH2 + NADP+  (cytosol)
   Genes: AAJ76_200094317-t41_1-p1

22. Gamma-glutamylcysteine synthetase, EC 6.3.2.2
   ATP + L-Cysteine + L-Glutamate → ADP + Gamma-L-Glutamyl-L-cysteine + H+ + Phosphate  (cytosol)
   Genes: AAJ76_1100057370-t41_1-p1

23. Geranyltranstransferase, EC 2.5.1.10
   Geranyl diphosphate + Isopentenyl diphosphate → Farnesyl diphosphate + Diphosphate  (cytosol)
   Genes: AAJ76_2200035601-t41_1-p1 or AAJ76_3700034885-t41_1-p1

24. Undecaprenyl diphosphate synthase, EC 2.5.1.31
   Farnesyl diphosphate + 8 Isopentenyl diphosphate → 8 Diphosphate + Undecaprenyl diphosphate  (cytosol)
   Genes: AAJ76_2200035601-t41_1-p1

25. Dihydroneopterin triphosphate pyrophosphatase, EC 3.6.1.67
   2-Amino-4-hydroxy-6-(erythro-1,2,3-trihydroxypropyl)dihydropteridine triphosphate + H2O → Dihydroneopterin monophosphate + H+ + Diphosphate  (cytosol)
   Genes: AAJ76_2300028155-t41_1-p1 or AAJ76_2600040696-t41_1-p1 or AAJ76_3500034361-t41_1-p1

26. Dihydroneopterin monophosphate dephosphorylase, EC 3.6.1.-
   Dihydroneopterin monophosphate + H2O → Dihydroneopterin + Phosphate  (cytosol)
   Genes: AAJ76_2300028155-t41_1-p1 or AAJ76_2600040696-t41_1-p1 or AAJ76_3500034361-t41_1-p1

27. O-succinylbenzoate-CoA ligase, EC 6.2.1.26
   ATP + CoA + O-Succinylbenzoate → AMP + Diphosphate + O-Succinylbenzoyl-CoA  (cytosol)
   Genes: AAJ76_700015829-t41_1-p1

Genes: AAJ76_4000112883-t41_1-p1, AAJ76_1800025228-t41_1-p1, AAJ76_3300014604-t41_1-p1, AAJ76_5000102853-t41_1-p1, AAJ76_3400021759-t41_1-p1, AAJ76_800077942-t41_1-p1, AAJ76_71000477-t41_1-p1, AAJ76_800075858-t41_1-p1, AAJ76_30003392-t41_1-p1, AAJ76_2300028155-t41_1-p1, AAJ76_2600040696-t41_1-p1, AAJ76_3500034361-t41_1-p1, AAJ76_200094317-t41_1-p1, AAJ76_4200014473-t41_1-p1, AAJ76_2200035601-t41_1-p1, AAJ76_5600021672-t41_1-p1, AAJ76_1100057370-t41_1-p1, AAJ76_3700034885-t41_1-p1, AAJ76_700015829-t41_1-p1

Subsystem: Cofactor and Prosthetic Group Biosynthesis